Path2Models BMID000000140815: Peptidoglycan biosynthesis
Organism: Haemophilus influenzae (strain 86-028NP)
13 reactions and 18 genes.
The model assigns no subsystems; reactions are grouped by the KEGG pathway of their KEGG reaction, so a group may be only a fragment of its pathway. Arrows are two-way because the pipeline did not curate directions.

- H(+) + UDP-N-acetylmuramoyl-L-alanyl-D-glutamyl-6-carboxy-L-lysyl-D-alanyl-D-alanine + ADP + phosphate <-> UDP-N-acetylmuramoyl-L-alanyl-D-gamma-glutamyl-meso-2,6-diaminoheptanedioate(4-) + ATP + D-alanyl-D-alanine in the intracellular. UDP-N-acetylmuramoyl-L-alanyl-D-glutamyl-meso-2,6-diaminoheptanedioate:D-alanyl-D-alanine ligase(ADP-forming) (EC 6.3.2.10, 6.3.2.15), encoded by NTHI1301 or MetaCyc_GJ89_1215_MONOMER.
- H(+) + D-alanyl-D-alanine + ADP + phosphate <-> 2 D-alanine zwitterion + ATP in the intracellular. D-alanine:D-alanine ligase (ADP-forming) (EC 6.3.2.4), encoded by NTHI1308 or MetaCyc_GJ89_1221_MONOMER.
- H(+) + ADP + UDP-N-acetyl-alpha-D-muramoyl-L-alanyl-gamma-D-glutamyl-L-lysyl-D-alanyl-D-alanine + phosphate <-> ATP + D-alanyl-D-alanine + UDP-N-acetylmuramoyl-L-alanyl-D-gamma-glutamyl-L-lysine(3-) in the intracellular. UDP-N-acetylmuramoyl-L-alanyl-D-glutamyl-L-lysine:alanyl-D-alanine ligase (ADP-forming) (EC 6.3.2.10), encoded by NTHI1301.
- H(+) + UDP-N-acetylmuramoyl-L-alanyl-D-gamma-glutamyl-meso-2,6-diaminoheptanedioate(4-) + ADP + phosphate <-> ATP + meso-2,6-diaminopimelic acid dizwitterion + UDP-N-acetylmuramoyl-L-alanyl-D-glutamate(4-) in the intracellular. UDP-N-acetylmuramoyl-L-alanyl-D-glutamate:(L)-meso-2,6-diaminoheptanedioate gamma-ligase (ADP-forming) (EC 6.3.2.13), encoded by NTHI1300 or MetaCyc_GJ89_1214_MONOMER.
- H(+) + ADP + phosphate + UDP-N-acetylmuramoyl-L-alanyl-D-glutamate(4-) <-> UDP-N-acetylmuramoyl-L-alaninate(3-) + ATP + D-glutamate in the intracellular. UDP-N-acetylmuramoyl-L-alanine:D-glutamate ligase(ADP-forming) (EC 6.3.2.9), encoded by NTHI1303 or MetaCyc_GJ89_1217_MONOMER.
- H(+) + UDP-N-acetylmuramoyl-L-alaninate(3-) + ADP + phosphate <-> ATP + L-alanine zwitterion + UDP-N-acetyl-alpha-D-muramate in the intracellular. UDP-N-acetylmuramate:L-alanine ligase (ADP-forming) (EC 6.3.2.8), encoded by NTHI1307 or MetaCyc_GJ89_1220_MONOMER.
- H(+) + NADH(2-) + UDP-N-acetyl-3-O-(1-carboxylatovinyl)-alpha-D-glucosamine <-> UDP-N-acetyl-alpha-D-muramate + NAD(+) in the intracellular. UDP-N-acetylmuramate:NADP+ oxidoreductase (EC 1.1.1.158), encoded by NTHI0375.
- H(+) + UDP-N-acetyl-3-O-(1-carboxylatovinyl)-alpha-D-glucosamine + NADPH <-> NADP(+) + UDP-N-acetyl-alpha-D-muramate in the intracellular. UDP-N-acetylmuramate:NADP+ oxidoreductase (EC 1.1.1.158), encoded by NTHI0375 or MetaCyc_GJ89_352_MONOMER.
- H(+) + undecaprenyldiphosphonato-N-acetyl-(N-acetylglucosaminyl)muramoyl-L-alanyl-gamma-D-glutamyl-L-lysyl-D-alanyl-D-alanine + UDP <-> undecaprenyldiphosphonato-N-acetylmuramoyl-L-alanyl-D-gamma-glutamyl-L-lysyl-D-alanyl-D-alanine + UDP-N-acetyl-alpha-D-glucosamine(2-) in the intracellular. UDP-N-acetyl-D-glucosamine:N-acetyl-alpha-D-muramyl(oyl-L-Ala-gamma-D-Glu-L-Lys-D-Ala-D-Ala)-diphosphoundecaprenol 4-beta-N-acetylglucosaminlytransferase (EC 2.4.1.227), encoded by NTHI1305 or MetaCyc_GJ89_1219_MONOMER.
- undecaprenyldiphosphonato-N-acetylmuramoyl-L-alanyl-D-gamma-glutamyl-L-lysyl-D-alanyl-D-alanine + UMP(2-) <-> UDP-N-acetyl-alpha-D-muramoyl-L-alanyl-gamma-D-glutamyl-L-lysyl-D-alanyl-D-alanine + ditrans,octacis-undecaprenyl phosphate in the intracellular. UDPMurAc(oyl-L-Ala-D-gamma-Glu-L-Lys-D-Ala-D-Ala):undecaprenyl-phosphate phospho-N-acetylmuramoyl-pentapeptide-transferase (EC 2.7.8.13), encoded by NTHI1302.
- UDP-N-acetylmuramoyl-L-alanyl-D-glutamyl-6-carboxy-L-lysyl-D-alanyl-D-alanine + ditrans,octacis-undecaprenyl phosphate <-> N-acetylmuramoyl-L-alanyl-D-glutamyl-meso-2,6-diaminopimelyl-D-alanyl-D-alanine-diphosphoundecaprenol + UMP(2-) in the intracellular. UDP-N-acetylmuramoyl-L-alanyl-gamma-D-glutamyl-meso-2,6-diaminopimeloyl-D-alanyl-D-alanine:undecaprenyl-phosphate phospho-N-acetylmuramoyl-pentapeptide-transferase (EC 2.7.8.13), encoded by NTHI1302 or MetaCyc_GJ89_1216_MONOMER.
- H(+) + N-acetylmuramoyl-L-alanyl-D-glutamyl-meso-2,6-diaminopimelyl-D-alanyl-D-alanine-diphosphoundecaprenyl-N-acetylglucosamine + UDP <-> N-acetylmuramoyl-L-alanyl-D-glutamyl-meso-2,6-diaminopimelyl-D-alanyl-D-alanine-diphosphoundecaprenol + UDP-N-acetyl-alpha-D-glucosamine(2-) in the intracellular. UDP-N-acetyl-D-glucosamine:undecaprenyl-diphospho-N-acetylmuramoyl-L-alanyl-gamma-D-glutamyl-meso-2,6-diaminopimeloyl-D-alanyl-D-alanine 4-beta-N-acetylglucosaminlytransferase (EC 2.4.1.227), encoded by NTHI1305 or MetaCyc_GJ89_1219_MONOMER.
- UDP-N-acetyl-alpha-D-glucosamine(2-) + phosphoenolpyruvate <-> UDP-N-acetyl-3-O-(1-carboxylatovinyl)-alpha-D-glucosamine + phosphate in the intracellular. Phosphoenolpyruvate:UDP-N-acetyl-D-glucosamine 1-carboxyvinyl-transferase (EC 2.5.1.7), encoded by NTHI1244 or MetaCyc_GJ89_1168_MONOMER.

Genes: NTHI1301, MetaCyc_GJ89_1215_MONOMER, NTHI1300, MetaCyc_GJ89_1214_MONOMER, NTHI1307, MetaCyc_GJ89_1220_MONOMER, NTHI1303, MetaCyc_GJ89_1217_MONOMER, NTHI1308, MetaCyc_GJ89_1221_MONOMER, NTHI1244, MetaCyc_GJ89_1168_MONOMER, NTHI0375, MetaCyc_GJ89_352_MONOMER, NTHI1305, MetaCyc_GJ89_1219_MONOMER, NTHI1302, MetaCyc_GJ89_1216_MONOMER